SRR9222281.asm1 (Gibbons-Lab/2021_microbiome_course_data): genome-scale metabolic model of an organism or community that the file does not name
File SRR9222281.asm1.xml.gz in the GitHub repository Gibbons-Lab/2021_microbiome_course_data.
Description: This model was built with CarveMe version 1.5.1

The model has 4159 reactions, 2280 metabolites and 2010 genes. Metabolites by compartment: cytosol 1331, periplasm 480, extracellular space 469.
The model file names no subsystems; reactions are grouped by the subsystem or pathway that their identifiers have in BiGG, VMH, KEGG or MetaCyc, so a group may be only a fragment of its pathway.

Subsystems (reactions, genes):
- Exchange and demand reactions: 465, 0
- Transport, Inner Membrane: 409, 338
- Transport, Outer Membrane Porin: 286, 14
- Transport: 236, 288
- Alternate Carbon Metabolism: 215, 286
- Cofactor and Prosthetic Group Biosynthesis: 164, 233
- Glycerophospholipid metabolism: 162, 39
- Nucleotide Salvage Pathway: 151, 152
- Fatty Acid Metabolism: 142, 25
- Inorganic Ion Transport and Metabolism: 111, 133
- Transport, Outer Membrane: 94, 28
- PHAs Metabolism: 73, 3
- Transport, extracellular: 67, 86
- Arginine and proline metabolism: 61, 70
- Oxidative Phosphorylation: 60, 126
- Amino Acid Metabolism: 58, 28
- Reactions with no subsystem: 57, 51
- Membrane Lipid Metabolism: 57, 29
- Cell Envelope Biosynthesis: 53, 56
- Nucleotide Metabolism: 51, 24
- Murein Recycling: 38, 49
- Glycolysis / Gluconeogenesis: 34, 87
- Methionine Metabolism: 33, 38
- Purine and Pyrimidine Biosynthesis: 31, 57
- Nitrogen metabolism: 30, 39
- Cofactor and Prosthetic Group Metabolism: 27, 33
- Tyrosine, Tryptophan, and Phenylalanine Metabolism: 26, 51
- Valine, leucine, and isoleucine metabolism: 24, 42
- Pyruvate metabolism: 24, 55
- Transport, ABC system: 23, 27
- Pyrimidine metabolism: 22, 10
- Amino acids and related molecules: 21, 20
- Alternate Carbon and Nitrogen source, Amines and Polyamines Metabolism: 21, 14
- Cysteine Metabolism: 20, 46
- Carbohydrates and related molecules: 20, 16
- Citric Acid Cycle: 19, 49
- Folate Metabolism: 19, 30
- Transport, solvent extrusion: 19, 11
- Threonine and Lysine Metabolism: 18, 45
- Histidine metabolism: 18, 25
- Glycine and Serine Metabolism: 17, 38
- Butanoate metabolism: 17, 29
- Murein Biosynthesis: 16, 21
- Pentose phosphate pathway: 15, 37
- Alternate Carbon and Nitrogen source, Dipeptide Metabolism: 14, 2
- Starch and sucrose metabolism: 14, 15
- Energy Production and Conversion: 13, 11
- ATP-driven transport: 13, 19
- Lipid Metabolism: 12, 10
- Valine, leucine and isoleucine degradation: 12, 21
- 4 hydroxyphenylacetate catabolism: 11, 9
- Carbohydrate Metabolism: 11, 9
- Purine metabolism: 11, 13
- Alanine and Aspartate Metabolism: 11, 28
- Lysine metabolism: 11, 11
- Iron uptake and metabolism: 11, 10
- Xenobiotic tolerance: 11, 6
- Aromatic Compound degradation: 10, 9
- Alternate Carbon and Nitrogen source, D Amino acids Metabolism: 9, 2
- Aromatic Compounds Degradation, Toluene Pathway: 9, 1
- Fructose and mannose metabolism: 9, 16
- Lipids: 9, 11
- Glutamate metabolism: 9, 26
- Central Metabolism: 8, 16
- Methylglyoxal Metabolism: 8, 22
- Fatty Acid Degradation: 8, 15
- Vitamins and Cofactor Biosynthesis: 8, 9
- Phenylalanine, tyrosine and tryptophan biosynthesis: 8, 9
- Glycine, serine and threonine metabolism: 8, 15
- Secondary transporters: 8, 11
- Phosphate and sulfur: 8, 3
- Anaplerotic Reactions: 8, 13
- Metabolite Repair: 8, 2
- Aromatic Compounds Degradation, B Ketoadipate pathway: 7, 8
- Alternate Carbon, Levulinate Metabolism: 7, 2
- Lysine biosynthesis: 7, 6
- Nucleotides: 7, 9
- Galactose metabolism: 7, 7
- Energy Metabolism: 7, 16
- Fatty acid activation: 7, 11
- Glyoxylate Metabolism: 6, 12
- Aromatic Compounds Degradation, Nicotinic acid pathway: 6, 2
- Selenoamino acid metabolism: 6, 7
- Redox Metabolism: 6, 11
- Sulfur metabolism: 6, 6
- Heavy Metal Tolerance: 6, 4
- Terpenoid backbone biosynthesis: 6, 6
- NAD Metabolism: 6, 8
- Polyprenyl Metabolism: 6, 4
- Aromatic Acid Breakdown: 5, 10
- Nucleotides and nucleic acids: 5, 5
- Propanoate metabolism: 5, 6
- TCA cycle: 5, 13
- Pyrimidine catabolism: 5, 5
- PEP-dependent transporter: 5, 12
- Membrane bioenergetics: 5, 15
- Glyoxylate and dicarboxylate metabolism: 5, 13
- Folate biosynthesis: 5, 7
- Tyrosine metabolism: 5, 3
- Transport of unknown mechanism: 4, 1
- Stickland Reaction: 4, 3
- Sterol Biosynthesis: 4, 1
- Fatty acid synthesis: 4, 10
- Oxidoreduction of electron transfer metabolites: 4, 7
- Xylan Metabolism: 4, 2
- Respiratory chain: 4, 13
- Glycolysis: 3, 3
- Alternate Carbon and Nitrogen source, Nucleotide Metabolism: 3, 2
- Amino acid metabolism: Valine, Leucine and Isoleucine biosynthesis: 3, 6
- Riboflavin metabolism: 3, 8
- Phosphonate and phosphinate metabolism: 3, 2
- Purine metabolism (De novo): 3, 4
- Glycerolipid metabolism: 3, 11
- Tryptophan metabolism: 3, 9
- Vitamin B12 and protoheme metabolism: 3, 2
- Other Amino Acid Metabolism: 3, 4
- Nicotinate and nicotinamide metabolism: 3, 3
- Cell Envelope Biosynthesis, Cellulose Metabolism: 3, 5
- Lysine degradation: 3, 4
- Aromatic Compounds Degradation, Phenylacetyl CoA Catabolom: 3, 2
- One carbon pool by folate: 3, 6
- Alternate Carbon source: 3, 5
- Glutathione metabolism: 3, 4
- Inorganic polyphosphates metabolism: 3, 2
- Channel-type facilitator: 3, 10
- Cell Wall/Membrane/Envelope Metabolism: 3, 3
- Inositol phosphate metabolism: 3, 3
- Phenylalanine metabolism: 3, 2
- 1 2 Propanediol Catabolism: 2, 2
- Alternate Carbon: 2, 2
- Pantothenate and CoA biosynthesis: 2, 2
- Ubiquinone and other terpenoid-quinone biosynthesis: 2, 4
- Alanine, aspartate and glutamate metabolism: 2, 3
- Benzoate degradation: 2, 3
- penicillin breakdown: 2, 4
- aminophosphonate metabolism: 2, 2
- Thiamine metabolism: 2, 2
- Coenzymes and prosthetic groups: 2, 2
- beta-Alanine metabolism: 2, 4
- Alternate Carbon and Nitrogen source, Ectoine Metabolism: 2, 3
- ROS Detoxification: 2, 5
- Glycerolipid Synthesis: 2, 2
- Sulfite metabolism: 2, 4
- Putative Transporters: 2, 2
- Glucan Metabolism: 2, 3
- Mannan Metabolism: 2, 0
- Mannitol Metabolism: 2, 1
- Nitrite metabolism: 2, 2
- Biomass and maintenance functions: 2, 2
- Gluconeogenesis: 2, 4
- Vitamin B6 metabolism: 2, 3
- Aminosugar metabolism: 2, 5
- Urea cycle and metabolism of amino groups: 1, 2
- Cofactor and Prosthetic Group Biosynthesis, Thiamine Metabolism: 1, 0
- PHB byosynthesis: 1, 1
- Pentose and glucuronate interconversions: 1, 1
- Aminosugars metabolism: 1, 1
- Alternate Carbon, Butanediol Metabolism: 1, 3
- Pyruvate Met: 1, 1
- Vitamins & Cofactor Biosynthesis: 1, 1
- Amino acid metabolism: Cysteine and Methionine metabolism: 1, 1
- IMP Biosynthesis: 1, 3
- Ubiquinone Biosynthesis: 1, 1
- Cofactor and Prosthetic Group Biosynthesis, Pantothenate and CoA Biosynthesis: 1, 1
- Urea cycle/amino group metabolism: 1, 1
- ARG transport: 1, 2
- Carbon metabolism: 1, 2
- UTP/CTP de novo Synthesis: 1, 1
- Pyrimidine Biosynthesis: 1, 1
- Alternate Carbon, Ascorbate and Aldarate Metabolism: 1, 1
- Methionine Salvage: 1, 0
- Methane metabolism: 1, 10
- Photosynthesis: 1, 2
- Cholesterol metabolism: 1, 4
- Photorespiration/Glyoxylate Degredation: 1, 1
- Calvin cycle/Pentose phosphate pathway: 1, 1
- Hydrogen production: 1, 2
- Phenylacetyl-CoA pathway: 1, 1
- Teichoic acid biosynthesis: 1, 2
- Citrate cycle (TCA cycle): 1, 1
- Fatty acid elongation: 1, 8
- Laminarine Metabolism: 1, 2
- Membrane Metabolism: 1, 5
- Cofactor and Prosthetic Group Biosynthesis, Terpenoid backbone biosynthesis: 1, 2
- Inositol Metabolism: 1, 1
- Cofactor biosynthesis: Folate biosynthesis: 1, 2
- Other: 1, 0
- NO3 transport: 1, 2
- Porphyrin and chlorophyll metabolism: 1, 1
- Pyruvate metabolism/TCA Reactions: 1, 1
- Glyoxylate Biosynthesis: 1, 0
- Aromatic Compounds Degradation, Homogentisate pathway: 1, 0
- Phosphonate and phosphate metabolism: 1, 2
- CoA Biosynthesis: 1, 1
- Translation: 1, 2
- Raffinose Metabolism: 1, 1
- siderophore biosynthesis: 1, 1
- superoxide radicals degradation: 1, 1
- Glycogen and sucrose metabolism: 1, 1
- FUM transport: 1, 1
- Sulfur Cysteine and methionine metabolism: 1, 1
- UREA CYCLE: 1, 1

Biomass reaction Biomass reaction: 0.000223 10-Formyltetrahydrofolate + 0.513689 L-Alanine + 0.000223 S-Adenosyl-L-methionine + 0.295792 L-Arginine + 0.241055 L-Asparagine + 0.241055 L-Aspartate + 54.1248 ATP + 0.005205 Calcium + 0.005205 Chloride + 0.000576 Coenzyme A + 0.0001 Co2+ + 0.133508 CTP + 0.000709 Copper + 0.09158 L-Cysteine + 0.026166 DATP + 0.027017 DCTP + 0.027017 DGTP + 0.026166 DTTP + 0.000223 Flavin adenine dinucleotide oxidized + 0.006715 Fe2+ + 0.007808 Iron (Fe3+) + 0.26316 L-Glutamine + 0.26316 L-Glutamate + 0.612638 Glycine + 0.215096 GTP + 48.6015 H2O + 0.094738 L-Histidine + 0.290529 L-Isoleucine + 0.195193 Potassium + 0.450531 L-Leucine + 0.343161 L-Lysine + 0.153686 L-Methionine + 0.008675 Magnesium + 0.000223 5,10-Methylenetetrahydrofolate + 0.000691 Manganese + 0.0001 Menaquinol 8 + 0.001831 Nicotinamide adenine dinucleotide + 0.000447 Nicotinamide adenine dinucleotide phosphate + 0.185265 L-Phenylalanine + 0.221055 L-Proline + 0.000223 Pyridoxal 5'-phosphate + 0.000223 Riboflavin C17H20N4O6 + 0.215792 L-Serine + 0.004338 Sulfate + 0.000223 5,6,7,8-Tetrahydrofolate + 0.000223 Thiamine diphosphate + 0.253687 L-Threonine + 0.056843 L-Tryptophan + 0.137896 L-Tyrosine + 0.1 Undecaprenyl-diphospho-N-acetylmuramoyl-(N-acetylglucosamine)-L-ala-D-glu-meso-2,6-diaminopimeloyl-D-ala-D-ala + 0.144104 UTP + 0.423162 L-Valine + 0.000341 Zinc => 53.95 ADP + 53.95 H+ + 53.9457 Phosphate + 0.773903 Diphosphate